Fatty acid biosynthesis in Homo sapiens
Subsystem of ecModel_batch (SysBioChalmers/EnzymeConstrained_humanModels), a genome-scale metabolic model of Homo sapiens. It holds 104 reactions and 17 genes.

- H2O + palmitoyl-CoA → pmet_HMR_0709 in the peroxisome. (arm), encoded by ACOT7 or ACOT2 or PPT1 or ACOT1 or PPT2 or EGFL8.
- pmet_HMR_0709 [peroxisome] + 0.0075075 prot_O00154 [extracellular] → CoA [peroxisome] + H+ [peroxisome] + palmitate [peroxisome]. (No1), encoded by ACOT7.
- 0.0075075 prot_P49753 [extracellular] + pmet_HMR_0709 [peroxisome] → CoA [peroxisome] + H+ [peroxisome] + palmitate [peroxisome]. (No2), encoded by ACOT2.
- pmet_HMR_0709 [peroxisome] + 2.442e-05 prot_P50897 [extracellular] → CoA [peroxisome] + H+ [peroxisome] + palmitate [peroxisome]. (No3), encoded by PPT1.
- pmet_HMR_0709 [peroxisome] + 0.0075075 prot_Q86TX2 [extracellular] → CoA [peroxisome] + H+ [peroxisome] + palmitate [peroxisome]. (No4), encoded by ACOT1.
- pmet_HMR_0709 [peroxisome] + 1.6734e-05 prot_Q9UMR5 [extracellular] → CoA [peroxisome] + H+ [peroxisome] + palmitate [peroxisome]. (No5), encoded by PPT2.
- dodecanoyl-[ACP] [cytosol] + H2O [cytosol] + 6.6138e-11 prot_P49327 [extracellular] → [ACP] [cytosol] + H+ [cytosol] + lauric acid [cytosol]. (No1), encoded by FASN.
- [ACP] [cytosol] + acetyl-CoA [cytosol] + 0.00010288 prot_P49327 [extracellular] → acetyl-[ACP] [cytosol] + CoA [cytosol]. (No1), encoded by FASN.
- acetyl-[ACP] [cytosol] + H+ [cytosol] + malonyl-[ACP] [cytosol] + 6.6138e-11 prot_P49327 [extracellular] → [ACP] [cytosol] + acetoacetyl-[ACP] [cytosol] + CO2 [cytosol]. Acyl-[Acyl-Carrier-Protein]:Malonyl-[Acyl-Carrier-Protein] C-Acyltransferase (Decarboxylating) Fatty Acid Biosynthesis (No1), encoded by FASN.
- [ACP] + malonyl-CoA → pmet_HMR_2151 in the cytosol. (arm), encoded by MCAT or FASN.
- pmet_HMR_2151 [cytosol] + 2.7778e-06 prot_Q8IVS2 [extracellular] → CoA [cytosol] + malonyl-[ACP] [cytosol]. (No1), encoded by MCAT.
- dodecanoyl-[ACP] [cytosol] + H+ [cytosol] + malonyl-[ACP] [cytosol] + 6.6138e-11 prot_P49327 [extracellular] → [ACP] [cytosol] + 3-oxotetradecanoyl-[ACP] [cytosol] + CO2 [cytosol]. Dodecanoyl-[Acyl-Carrier-Protein]:Malonyl-[Acyl-Carrier-Protein] C-Acyltransferase (Decarboxylating) Fatty Acid Biosynthesis (No1), encoded by FASN.
- butyryl-[ACP] [cytosol] + H+ [cytosol] + malonyl-[ACP] [cytosol] + 6.6138e-11 prot_P49327 [extracellular] → [ACP] [cytosol] + 3-oxohexanoyl-[ACP] [cytosol] + CO2 [cytosol]. Butyryl-[Acyl-Carrier Protein]:Malonyl-[Acyl-Carrier-Protein] C-Acyltransferase (Decarboxylating) Fatty Acid Biosynthesis (No1), encoded by FASN.
- H+ [cytosol] + hexanoyl-[ACP] [cytosol] + malonyl-[ACP] [cytosol] + 6.6138e-11 prot_P49327 [extracellular] → [ACP] [cytosol] + 3-oxooctanoyl-[ACP] [cytosol] + CO2 [cytosol]. Hexanoyl-[Acyl-Carrier Protein]:Malonyl-[Acyl-Carrier-Protein] C-Acyltransferase (Decarboxylating) Fatty Acid Biosynthesis (No1), encoded by FASN.
- H+ [cytosol] + malonyl-[ACP] [cytosol] + octanoyl-[ACP] [cytosol] + 6.6138e-11 prot_P49327 [extracellular] → [ACP] [cytosol] + 3-oxodecanoyl-[ACP] [cytosol] + CO2 [cytosol]. Octanoyl-[Acyl-Carrier Protein]:Malonyl-[Acyl-Carrier-Protein] C-Acyltransferase (Decarboxylating) Fatty Acid Biosynthesis (No1), encoded by FASN.
- decanoyl-[ACP] [cytosol] + H+ [cytosol] + malonyl-[ACP] [cytosol] + 6.6138e-11 prot_P49327 [extracellular] → [ACP] [cytosol] + 3-oxododecanoyl-[ACP] [cytosol] + CO2 [cytosol]. Decanoyl-[Acyl-Carrier Protein]:Malonyl-[Acyl-Carrier-Protein] C-Acyltransferase (Decarboxylating) Fatty Acid Biosynthesis (No1), encoded by FASN.
- H+ [cytosol] + malonyl-[ACP] [cytosol] + tetradecanoyl-[ACP] [cytosol] + 6.6138e-11 prot_P49327 [extracellular] → [ACP] [cytosol] + 3-oxohexadecanoyl-[ACP] [cytosol] + CO2 [cytosol]. Tetradecanoyl-[Acyl-Carrier Protein]:Malonyl-[Acyl-Carrier-Protein] C-Acyltransferase (Decarboxylating) Fatty Acid Biosynthesis (No1), encoded by FASN.
- H+ [cytosol] + hexadecanoyl-[ACP] [cytosol] + malonyl-[ACP] [cytosol] + 5.0413e-07 prot_Q9NWU1 [extracellular] → [ACP] [cytosol] + CO2 [cytosol] + 3-Oxostearoyl-ACP [cytosol]. 3-Oxoacyl-Acp Synthase, Mitochondrial Polyunsaturated Fatty Acid Biosynthesis (No1), encoded by OXSM.
- H+ [cytosol] + NADPH [cytosol] + 3-Oxostearoyl-ACP [cytosol] + 8.0585e-07 prot_P49327 [extracellular] → NADP+ [cytosol] + 3-Hydroxystearoyl-ACP [cytosol]. Fatty Acid Synthase Polyunsaturated Fatty Acid Biosynthesis (No1), encoded by FASN.
- 3-Hydroxystearoyl-ACP [cytosol] + 6.6138e-11 prot_P49327 [extracellular] → H2O [cytosol] + (2E)-Octadecenoyl-ACP [cytosol]. Fatty Acid Synthase Polyunsaturated Fatty Acid Biosynthesis (No1), encoded by FASN.
- H+ [cytosol] + NADPH [cytosol] + (2E)-Octadecenoyl-ACP [cytosol] + 8.0585e-07 prot_P49327 [extracellular] → NADP+ [cytosol] + Stearoyl-ACP [cytosol]. Fatty Acid Synthase Polyunsaturated Fatty Acid Biosynthesis (No1), encoded by FASN.
- 0.00010288 prot_P49327 [extracellular] + pmet_HMR_2151 [cytosol] → CoA [cytosol] + malonyl-[ACP] [cytosol]. (No2), encoded by FASN.
- H2O [cytosol] + tetradecanoyl-[ACP] [cytosol] + 6.6138e-11 prot_P49327 [extracellular] → [ACP] [cytosol] + H+ [cytosol] + myristic acid [cytosol]. (No1), encoded by FASN.
- H2O [cytosol] + hexadecanoyl-[ACP] [cytosol] + 6.6138e-11 prot_P49327 [extracellular] → [ACP] [cytosol] + H+ [cytosol] + palmitate [cytosol]. (No1), encoded by FASN.
- H2O [cytosol] + tridecanoyl-[ACP] [cytosol] + 6.6138e-11 prot_P49327 [extracellular] → [ACP] [cytosol] + tridecylic acid [cytosol]. (No1), encoded by FASN.
- H2O [cytosol] + pentadecanoyl-[ACP] [cytosol] + 6.6138e-11 prot_P49327 [extracellular] → [ACP] [cytosol] + pentadecylic acid [cytosol]. (No1), encoded by FASN.
- H2O [cytosol] + heptadecanoyl-[ACP] [cytosol] + 6.6138e-11 prot_P49327 [extracellular] → [ACP] [cytosol] + margaric acid [cytosol]. (No1), encoded by FASN.
- H+ [cytosol] + NADH [cytosol] + O2 [cytosol] + palmitoyl-CoA [cytosol] + 0.00079365 prot_O00767 [extracellular] → 2 H2O [cytosol] + NAD+ [cytosol] + palmitoleoyl-CoA [cytosol]. Palmitoyl Coenzyme A Desaturase (N-C16:0CoA -> N-C16:1CoA) (No1), encoded by SCD.
- H+ + malonyl-CoA + palmitoleoyl-CoA → pmet_RE3241C in the cytosol. RE3241C (arm), encoded by ELOVL5 or ELOVL4 or ELOVL6.
- 0.00010288 prot_Q9NYP7 [extracellular] + pmet_RE3241C [cytosol] → CO2 [cytosol] + CoA [cytosol] + 3-Oxo-Cis-9-Octadecenoyl Coenzyme A [cytosol]. RE3241C (No1), encoded by ELOVL5.
- 0.00010288 prot_Q9GZR5 [extracellular] + pmet_RE3241C [cytosol] → CO2 [cytosol] + CoA [cytosol] + 3-Oxo-Cis-9-Octadecenoyl Coenzyme A [cytosol]. RE3241C (No2), encoded by ELOVL4.
- 0.00010288 prot_Q9H5J4 [extracellular] + pmet_RE3241C [cytosol] → CO2 [cytosol] + CoA [cytosol] + 3-Oxo-Cis-9-Octadecenoyl Coenzyme A [cytosol]. RE3241C (No3), encoded by ELOVL6.
- H+ [cytosol] + linolenoyl-CoA [cytosol] + NADH [cytosol] + O2 [cytosol] + 0.0073409 prot_O95864 [extracellular] → (6Z,9Z,12Z,15Z)-octadecatetraenoyl-CoA [cytosol] + 2 H2O [cytosol] + NAD+ [cytosol]. Fatty Acyl Coenzyme A Desaturase (N-C18:2CoA -> N-C18:3CoA) (No1), encoded by FADS2.
- (6Z,9Z,12Z,15Z)-octadecatetraenoyl-CoA + 5 H+ + malonyl-CoA + 4 NADPH + O2 → pmet_FAEL184 in the cytosol. Fatty-Acyl Coenzyme A Elongation (N-C20:4CoA) (arm), encoded by ELOVL5 or ELOVL4 or ELOVL6.
- 0.00010288 prot_Q9NYP7 [extracellular] + pmet_FAEL184 [cytosol] → (8Z,11Z,14Z,17Z)-eicosatetraenoyl-CoA [cytosol] + CO2 [cytosol] + CoA [cytosol] + 3 H2O [cytosol] + 4 NADP+ [cytosol]. Fatty-Acyl Coenzyme A Elongation (N-C20:4CoA) (No1), encoded by ELOVL5.
- (8Z,11Z,14Z,17Z)-eicosatetraenoyl-CoA [cytosol] + H+ [cytosol] + NADH [cytosol] + O2 [cytosol] + 0.00079365 prot_O60427 [extracellular] → (5Z,8Z,11Z,14Z,17Z)-eicosapentaenoyl-CoA [cytosol] + 2 H2O [cytosol] + NAD+ [cytosol]. Fatty Acyl Coenzyme A Desaturase (N-C20:4CoA -> N-C20:5CoA) (No1), encoded by FADS1.
- (5Z,8Z,11Z,14Z,17Z)-eicosapentaenoyl-CoA + 5 H+ + malonyl-CoA + 4 NADPH + O2 → pmet_FAEL205 in the cytosol. Fatty-Acyl Coenzyme A Elongation (N-C20:5CoA) (arm), encoded by ELOVL5 or ELOVL4 or ELOVL6.
- 0.00010288 prot_Q9NYP7 [extracellular] + pmet_FAEL205 [cytosol] → (7Z,10Z,13Z,16Z,19Z)-docosapentaenoyl-CoA [cytosol] + CO2 [cytosol] + CoA [cytosol] + 3 H2O [cytosol] + 4 NADP+ [cytosol]. Fatty-Acyl Coenzyme A Elongation (N-C20:5CoA) (No1), encoded by ELOVL5.
- 0.00010288 prot_Q9GZR5 [extracellular] + pmet_FAEL205 [cytosol] → (7Z,10Z,13Z,16Z,19Z)-docosapentaenoyl-CoA [cytosol] + CO2 [cytosol] + CoA [cytosol] + 3 H2O [cytosol] + 4 NADP+ [cytosol]. Fatty-Acyl Coenzyme A Elongation (N-C20:5CoA) (No2), encoded by ELOVL4.
- 0.00010288 prot_Q9H5J4 [extracellular] + pmet_FAEL205 [cytosol] → (7Z,10Z,13Z,16Z,19Z)-docosapentaenoyl-CoA [cytosol] + CO2 [cytosol] + CoA [cytosol] + 3 H2O [cytosol] + 4 NADP+ [cytosol]. Fatty-Acyl Coenzyme A Elongation (N-C20:5CoA) (No3), encoded by ELOVL6.
- 0.00010288 prot_Q9GZR5 [extracellular] + pmet_FAEL184 [cytosol] → (8Z,11Z,14Z,17Z)-eicosatetraenoyl-CoA [cytosol] + CO2 [cytosol] + CoA [cytosol] + 3 H2O [cytosol] + 4 NADP+ [cytosol]. Fatty-Acyl Coenzyme A Elongation (N-C20:4CoA) (No2), encoded by ELOVL4.
- 0.00010288 prot_Q9H5J4 [extracellular] + pmet_FAEL184 [cytosol] → (8Z,11Z,14Z,17Z)-eicosatetraenoyl-CoA [cytosol] + CO2 [cytosol] + CoA [cytosol] + 3 H2O [cytosol] + 4 NADP+ [cytosol]. Fatty-Acyl Coenzyme A Elongation (N-C20:4CoA) (No3), encoded by ELOVL6.
- H+ [cytosol] + NADH [cytosol] + O2 [cytosol] + stearoyl-CoA [cytosol] + 0.00079365 prot_O00767 [extracellular] → 2 H2O [cytosol] + NAD+ [cytosol] + oleoyl-CoA [cytosol]. Stearoyl Coenzyme A Desaturase (N-C18:0CoA -> N-C18:1CoA) (No1), encoded by SCD.
- H+ [cytosol] + NADH [cytosol] + O2 [cytosol] + oleoyl-CoA [cytosol] + 0.0073409 prot_O95864 [extracellular] → (6Z,9Z)-octadecadienoyl-CoA [cytosol] + 2 H2O [cytosol] + NAD+ [cytosol]. Fatty Acyl Coenzyme A Desaturase (N-C18:1CoA -> N-C18:2CoA) (No1), encoded by FADS2.
- H+ [cytosol] + NADH [cytosol] + O2 [cytosol] + stearoyl-CoA [cytosol] + 0.00079365 prot_O00767 [extracellular] → 2 H2O [cytosol] + NAD+ [cytosol] + 11-Octadecenoyl Coenzyme A [cytosol]. Stearoyl Coenzyme A Desaturase (N-C18:0CoA -> N-C18:1CoA) (No1), encoded by SCD.
- H+ [cytosol] + NADH [cytosol] + O2 [cytosol] + 11-Octadecenoyl Coenzyme A [cytosol] + 0.0073409 prot_O95864 [extracellular] → (6Z,9Z)-octadecadienoyl-CoA [cytosol] + 2 H2O [cytosol] + NAD+ [cytosol]. Fatty Acyl Coenzyme A Desaturase (N-C18:1CoA -> N-C18:2CoA) (No1), encoded by FADS2.
- H+ [cytosol] + NADH [cytosol] + O2 [cytosol] + stearoyl-CoA [cytosol] + 0.00079365 prot_O00767 [extracellular] → (2E)-octadecenoyl-CoA [cytosol] + 2 H2O [cytosol] + NAD+ [cytosol]. Stearoyl Coenzyme A Desaturase (N-C18:0CoA -> N-C18:1CoA) (No1), encoded by SCD.
- (2E)-octadecenoyl-CoA [cytosol] + H+ [cytosol] + NADH [cytosol] + O2 [cytosol] + 0.0073409 prot_O95864 [extracellular] → (6Z,9Z)-octadecadienoyl-CoA [cytosol] + 2 H2O [cytosol] + NAD+ [cytosol]. Fatty Acyl Coenzyme A Desaturase (N-C18:1CoA -> N-C18:2CoA) (No1), encoded by FADS2.
- H+ + linoleoyl-CoA + NADH + O2 → pmet_DESAT18_9 in the cytosol. Fatty Acyl Coenzyme A Desaturase (N-C18:2CoA -> N-C18:3CoA) (arm), encoded by FADS2 or FADS1.
- 0.0073409 prot_O95864 [extracellular] + pmet_DESAT18_9 [cytosol] → gamma-linolenoyl-CoA [cytosol] + 2 H2O [cytosol] + NAD+ [cytosol]. Fatty Acyl Coenzyme A Desaturase (N-C18:2CoA -> N-C18:3CoA) (No1), encoded by FADS2.
- gamma-linolenoyl-CoA + 5 H+ + malonyl-CoA + 4 NADPH + O2 → pmet_FAEL183 in the cytosol. Fatty-Acyl Coenzyme A Elongation (N-C18:3CoA) (arm), encoded by ELOVL5 or ELOVL4 or ELOVL6.
- 0.00010288 prot_Q9NYP7 [extracellular] + pmet_FAEL183 [cytosol] → CO2 [cytosol] + CoA [cytosol] + dihomo-gamma-linolenoyl-CoA [cytosol] + 3 H2O [cytosol] + 4 NADP+ [cytosol]. Fatty-Acyl Coenzyme A Elongation (N-C18:3CoA) (No1), encoded by ELOVL5.
- dihomo-gamma-linolenoyl-CoA [cytosol] + H+ [cytosol] + NADH [cytosol] + O2 [cytosol] + 0.00079365 prot_O60427 [extracellular] → arachidonyl-CoA [cytosol] + 2 H2O [cytosol] + NAD+ [cytosol]. Fatty Acyl Coenzyme A Desaturase (N-C20:3CoA -> N-C20:4CoA) (No1), encoded by FADS1.
- arachidonyl-CoA + 5 H+ + malonyl-CoA + 4 NADPH + O2 → pmet_FAEL204 in the cytosol. Fatty-Acyl Coenzyme A Elongation (N-C20:4CoA) (arm), encoded by ELOVL5 or ELOVL4 or ELOVL6.
- 0.00010288 prot_Q9NYP7 [extracellular] + pmet_FAEL204 [cytosol] → (7Z,10Z,13Z,16Z)-docosatetraenoyl-CoA [cytosol] + CO2 [cytosol] + CoA [cytosol] + 3 H2O [cytosol] + 4 NADP+ [cytosol]. Fatty-Acyl Coenzyme A Elongation (N-C20:4CoA) (No1), encoded by ELOVL5.
- 0.00010288 prot_Q9GZR5 [extracellular] + pmet_FAEL204 [cytosol] → (7Z,10Z,13Z,16Z)-docosatetraenoyl-CoA [cytosol] + CO2 [cytosol] + CoA [cytosol] + 3 H2O [cytosol] + 4 NADP+ [cytosol]. Fatty-Acyl Coenzyme A Elongation (N-C20:4CoA) (No2), encoded by ELOVL4.
- 0.00010288 prot_Q9H5J4 [extracellular] + pmet_FAEL204 [cytosol] → (7Z,10Z,13Z,16Z)-docosatetraenoyl-CoA [cytosol] + CO2 [cytosol] + CoA [cytosol] + 3 H2O [cytosol] + 4 NADP+ [cytosol]. Fatty-Acyl Coenzyme A Elongation (N-C20:4CoA) (No3), encoded by ELOVL6.
- 0.00010288 prot_Q9GZR5 [extracellular] + pmet_FAEL183 [cytosol] → CO2 [cytosol] + CoA [cytosol] + dihomo-gamma-linolenoyl-CoA [cytosol] + 3 H2O [cytosol] + 4 NADP+ [cytosol]. Fatty-Acyl Coenzyme A Elongation (N-C18:3CoA) (No2), encoded by ELOVL4.
- 0.00010288 prot_Q9H5J4 [extracellular] + pmet_FAEL183 [cytosol] → CO2 [cytosol] + CoA [cytosol] + dihomo-gamma-linolenoyl-CoA [cytosol] + 3 H2O [cytosol] + 4 NADP+ [cytosol]. Fatty-Acyl Coenzyme A Elongation (N-C18:3CoA) (No3), encoded by ELOVL6.
- 0.00079365 prot_O60427 [extracellular] + pmet_DESAT18_9 [cytosol] → gamma-linolenoyl-CoA [cytosol] + 2 H2O [cytosol] + NAD+ [cytosol]. Fatty Acyl Coenzyme A Desaturase (N-C18:2CoA -> N-C18:3CoA) (No2), encoded by FADS1.
- acetyl-CoA [cytosol] + 9 H+ [cytosol] + 3 malonyl-CoA [cytosol] + 6 NADPH [cytosol] + 0.00010288 prot_P49327 [extracellular] → 3 CO2 [cytosol] + 3 CoA [cytosol] + 3 H2O [cytosol] + 6 NADP+ [cytosol] + octanoyl-CoA [cytosol]. Fatty Acyl Coenzyme A Synthase (N-C8:0CoA), Lumped Reaction (No1), encoded by FASN.
- HMA [cytosol] + NADP+ [cytosol] + 6.6138e-11 prot_P49327 [extracellular] → 3-oxotetradecanoyl-[ACP] [cytosol] + NADPH [cytosol]. (3R)-3-Hydroxytetradecanoyl-[Acyl-Carrier-Protein]:NADP+ Oxidoreductase Fatty Acid Biosynthesis (No1), encoded by FASN.
- H+ + malonyl-CoA + eicosanoyl-CoA + 0.00010684 prot_Q9Y4K0 → CO2 + CoA + 3-oxodocosanoyl-CoA in the extracellular. RE0569E (No1), encoded by LOXL2.
- H+ + malonyl-CoA + palmitoleoyl-CoA → pmet_RE3241R in the endoplasmic reticulum. RE3241R (arm), encoded by ELOVL5 or ELOVL1 or ELOVL6.
- 0.00010288 prot_Q9NYP7 [extracellular] + pmet_RE3241R [endoplasmic reticulum] → CO2 [endoplasmic reticulum] + CoA [endoplasmic reticulum] + 3-Oxo-Cis-9-Octadecenoyl Coenzyme A [endoplasmic reticulum]. RE3241R (No1), encoded by ELOVL5.
- H+ [endoplasmic reticulum] + NADPH [endoplasmic reticulum] + 3-Oxo-Cis-9-Octadecenoyl Coenzyme A [endoplasmic reticulum] + 3.8052e-06 prot_Q9BW60 [extracellular] → NADP+ [endoplasmic reticulum] + 3(S)-Hydroxy-Cis-9-Octadecenoyl Coenzyme A [endoplasmic reticulum]. RE3242R (No1), encoded by ELOVL1.
- 3(S)-Hydroxy-Cis-9-Octadecenoyl Coenzyme A [endoplasmic reticulum] + 1.4172e-07 prot_Q9BW60 [extracellular] → H2O [endoplasmic reticulum] + Trans,Cis-2,9-Octadecadienoyl Coenzyme A [endoplasmic reticulum]. RE3243R (No1), encoded by ELOVL1.
- H+ [endoplasmic reticulum] + NADPH [endoplasmic reticulum] + Trans,Cis-2,9-Octadecadienoyl Coenzyme A [endoplasmic reticulum] + 3.8052e-06 prot_Q9BW60 [extracellular] → NADP+ [endoplasmic reticulum] + oleoyl-CoA [endoplasmic reticulum]. RE3244R (No1), encoded by ELOVL1.
- H+ + malonyl-CoA + oleoyl-CoA → pmet_RE3224R in the endoplasmic reticulum. RE3224R (arm), encoded by ELOVL5 or ELOVL1 or ELOVL6.
- 0.00010288 prot_Q9NYP7 [extracellular] + pmet_RE3224R [endoplasmic reticulum] → CO2 [endoplasmic reticulum] + CoA [endoplasmic reticulum] + 3-oxo-11-cis-eicosenoyl-CoA [endoplasmic reticulum]. RE3224R (No1), encoded by ELOVL5.
- H+ [endoplasmic reticulum] + NADPH [endoplasmic reticulum] + 3-oxo-11-cis-eicosenoyl-CoA [endoplasmic reticulum] + 3.8052e-06 prot_Q9BW60 [extracellular] → NADP+ [endoplasmic reticulum] + 3(S)-hydroxy-11-cis-eicosenoyl-CoA [endoplasmic reticulum]. RE3227R (No1), encoded by ELOVL1.
- 3(S)-hydroxy-11-cis-eicosenoyl-CoA [endoplasmic reticulum] + 1.4172e-07 prot_Q9BW60 [extracellular] → H2O [endoplasmic reticulum] + trans,cis-2,11-eicosadienoyl-CoA [endoplasmic reticulum]. RE3228R (No1), encoded by ELOVL1.
- H+ [endoplasmic reticulum] + NADPH [endoplasmic reticulum] + trans,cis-2,11-eicosadienoyl-CoA [endoplasmic reticulum] + 3.8052e-06 prot_Q9BW60 [extracellular] → (11Z)-eicosenoyl-CoA [endoplasmic reticulum] + NADP+ [endoplasmic reticulum]. RE3229R (No1), encoded by ELOVL1.
- (11Z)-eicosenoyl-CoA + H+ + malonyl-CoA → pmet_RE3225R in the endoplasmic reticulum. RE3225R (arm), encoded by ELOVL5 or ELOVL1 or ELOVL6.
- 0.00010288 prot_Q9NYP7 [extracellular] + pmet_RE3225R [endoplasmic reticulum] → CO2 [endoplasmic reticulum] + CoA [endoplasmic reticulum] + 3-oxo-13cis-docosenoyl-CoA [endoplasmic reticulum]. RE3225R (No1), encoded by ELOVL5.
- H+ [endoplasmic reticulum] + NADPH [endoplasmic reticulum] + 3-oxo-13cis-docosenoyl-CoA [endoplasmic reticulum] + 3.8052e-06 prot_Q9BW60 [extracellular] → NADP+ [endoplasmic reticulum] + 3(S)-hydroxy-13-cis-docosenoyl-CoA [endoplasmic reticulum]. RE3230R (No1), encoded by ELOVL1.
- 3(S)-hydroxy-13-cis-docosenoyl-CoA [endoplasmic reticulum] + 1.4172e-07 prot_Q9BW60 [extracellular] → H2O [endoplasmic reticulum] + trans,cis-2,13-docosadienoyl-CoA [endoplasmic reticulum]. RE3231R (No1), encoded by ELOVL1.
- H+ [endoplasmic reticulum] + NADPH [endoplasmic reticulum] + trans,cis-2,13-docosadienoyl-CoA [endoplasmic reticulum] + 3.8052e-06 prot_Q9BW60 [extracellular] → (13Z)-docosenoyl-CoA [endoplasmic reticulum] + NADP+ [endoplasmic reticulum]. RE3232R (No1), encoded by ELOVL1.
- (13Z)-docosenoyl-CoA + H+ + malonyl-CoA → pmet_RE3226R in the endoplasmic reticulum. RE3226R (arm), encoded by ELOVL5 or ELOVL1 or ELOVL6.
- 0.00010288 prot_Q9NYP7 [extracellular] + pmet_RE3226R [endoplasmic reticulum] → CO2 [endoplasmic reticulum] + CoA [endoplasmic reticulum] + 3-oxo-cis-15-tetracosaenoyl-CoA [endoplasmic reticulum]. RE3226R (No1), encoded by ELOVL5.
- H+ [endoplasmic reticulum] + NADPH [endoplasmic reticulum] + 3-oxo-cis-15-tetracosaenoyl-CoA [endoplasmic reticulum] + 3.8052e-06 prot_Q9BW60 [extracellular] → NADP+ [endoplasmic reticulum] + 3(S)-hydroxy-cis-15-tetracosaenoyl-CoA [endoplasmic reticulum]. RE3234R (No1), encoded by ELOVL1.
- 3(S)-hydroxy-cis-15-tetracosaenoyl-CoA [endoplasmic reticulum] + 1.4172e-07 prot_Q9BW60 [extracellular] → H2O [endoplasmic reticulum] + trans,cis-2,15-tetracosadienoyl-CoA [endoplasmic reticulum]. RE3235R (No1), encoded by ELOVL1.
- H+ [endoplasmic reticulum] + NADPH [endoplasmic reticulum] + trans,cis-2,15-tetracosadienoyl-CoA [endoplasmic reticulum] + 3.8052e-06 prot_Q9BW60 [extracellular] → (15Z)-tetracosenoyl-CoA [endoplasmic reticulum] + NADP+ [endoplasmic reticulum]. RE3236R (No1), encoded by ELOVL1.
- (15Z)-tetracosenoyl-CoA [endoplasmic reticulum] + NADP+ [endoplasmic reticulum] + 1.4172e-07 prot_Q9BW60 [extracellular] → H+ [endoplasmic reticulum] + NADPH [endoplasmic reticulum] + trans,cis-2,15-tetracosadienoyl-CoA [endoplasmic reticulum]. RE3236R (reversible) (No1), encoded by ELOVL1.
- H2O [endoplasmic reticulum] + trans,cis-2,15-tetracosadienoyl-CoA [endoplasmic reticulum] + 1.4172e-07 prot_Q9BW60 [extracellular] → 3(S)-hydroxy-cis-15-tetracosaenoyl-CoA [endoplasmic reticulum]. RE3235R (reversible) (No1), encoded by ELOVL1.
- NADP+ [endoplasmic reticulum] + 3(S)-hydroxy-cis-15-tetracosaenoyl-CoA [endoplasmic reticulum] + 1.4172e-07 prot_Q9BW60 [extracellular] → H+ [endoplasmic reticulum] + NADPH [endoplasmic reticulum] + 3-oxo-cis-15-tetracosaenoyl-CoA [endoplasmic reticulum]. RE3234R (reversible) (No1), encoded by ELOVL1.
- 0.00010288 prot_Q9BW60 [extracellular] + pmet_RE3226R [endoplasmic reticulum] → CO2 [endoplasmic reticulum] + CoA [endoplasmic reticulum] + 3-oxo-cis-15-tetracosaenoyl-CoA [endoplasmic reticulum]. RE3226R (No2), encoded by ELOVL1.
- 0.00010288 prot_Q9H5J4 [extracellular] + pmet_RE3226R [endoplasmic reticulum] → CO2 [endoplasmic reticulum] + CoA [endoplasmic reticulum] + 3-oxo-cis-15-tetracosaenoyl-CoA [endoplasmic reticulum]. RE3226R (No3), encoded by ELOVL6.
- (13Z)-docosenoyl-CoA [endoplasmic reticulum] + NADP+ [endoplasmic reticulum] + 1.4172e-07 prot_Q9BW60 [extracellular] → H+ [endoplasmic reticulum] + NADPH [endoplasmic reticulum] + trans,cis-2,13-docosadienoyl-CoA [endoplasmic reticulum]. RE3232R (reversible) (No1), encoded by ELOVL1.
- H2O [endoplasmic reticulum] + trans,cis-2,13-docosadienoyl-CoA [endoplasmic reticulum] + 1.4172e-07 prot_Q9BW60 [extracellular] → 3(S)-hydroxy-13-cis-docosenoyl-CoA [endoplasmic reticulum]. RE3231R (reversible) (No1), encoded by ELOVL1.
- NADP+ [endoplasmic reticulum] + 3(S)-hydroxy-13-cis-docosenoyl-CoA [endoplasmic reticulum] + 1.4172e-07 prot_Q9BW60 [extracellular] → H+ [endoplasmic reticulum] + NADPH [endoplasmic reticulum] + 3-oxo-13cis-docosenoyl-CoA [endoplasmic reticulum]. RE3230R (reversible) (No1), encoded by ELOVL1.
- 0.00010288 prot_Q9BW60 [extracellular] + pmet_RE3225R [endoplasmic reticulum] → CO2 [endoplasmic reticulum] + CoA [endoplasmic reticulum] + 3-oxo-13cis-docosenoyl-CoA [endoplasmic reticulum]. RE3225R (No2), encoded by ELOVL1.
- 0.00010288 prot_Q9H5J4 [extracellular] + pmet_RE3225R [endoplasmic reticulum] → CO2 [endoplasmic reticulum] + CoA [endoplasmic reticulum] + 3-oxo-13cis-docosenoyl-CoA [endoplasmic reticulum]. RE3225R (No3), encoded by ELOVL6.
- (11Z)-eicosenoyl-CoA [endoplasmic reticulum] + NADP+ [endoplasmic reticulum] + 1.4172e-07 prot_Q9BW60 [extracellular] → H+ [endoplasmic reticulum] + NADPH [endoplasmic reticulum] + trans,cis-2,11-eicosadienoyl-CoA [endoplasmic reticulum]. RE3229R (reversible) (No1), encoded by ELOVL1.
- H2O [endoplasmic reticulum] + trans,cis-2,11-eicosadienoyl-CoA [endoplasmic reticulum] + 1.4172e-07 prot_Q9BW60 [extracellular] → 3(S)-hydroxy-11-cis-eicosenoyl-CoA [endoplasmic reticulum]. RE3228R (reversible) (No1), encoded by ELOVL1.
- NADP+ [endoplasmic reticulum] + 3(S)-hydroxy-11-cis-eicosenoyl-CoA [endoplasmic reticulum] + 1.4172e-07 prot_Q9BW60 [extracellular] → H+ [endoplasmic reticulum] + NADPH [endoplasmic reticulum] + 3-oxo-11-cis-eicosenoyl-CoA [endoplasmic reticulum]. RE3227R (reversible) (No1), encoded by ELOVL1.
- 0.00010288 prot_Q9BW60 [extracellular] + pmet_RE3224R [endoplasmic reticulum] → CO2 [endoplasmic reticulum] + CoA [endoplasmic reticulum] + 3-oxo-11-cis-eicosenoyl-CoA [endoplasmic reticulum]. RE3224R (No2), encoded by ELOVL1.
- 0.00010288 prot_Q9H5J4 [extracellular] + pmet_RE3224R [endoplasmic reticulum] → CO2 [endoplasmic reticulum] + CoA [endoplasmic reticulum] + 3-oxo-11-cis-eicosenoyl-CoA [endoplasmic reticulum]. RE3224R (No3), encoded by ELOVL6.
- NADP+ [endoplasmic reticulum] + oleoyl-CoA [endoplasmic reticulum] + 0.0037037 prot_Q9BW60 [extracellular] → H+ [endoplasmic reticulum] + NADPH [endoplasmic reticulum] + Trans,Cis-2,9-Octadecadienoyl Coenzyme A [endoplasmic reticulum]. RE3244R (reversible) (No1), encoded by ELOVL1.
- H2O [endoplasmic reticulum] + Trans,Cis-2,9-Octadecadienoyl Coenzyme A [endoplasmic reticulum] + 1.4172e-07 prot_Q9BW60 [extracellular] → 3(S)-Hydroxy-Cis-9-Octadecenoyl Coenzyme A [endoplasmic reticulum]. RE3243R (reversible) (No1), encoded by ELOVL1.
- NADP+ [endoplasmic reticulum] + 3(S)-Hydroxy-Cis-9-Octadecenoyl Coenzyme A [endoplasmic reticulum] + 1.4172e-07 prot_Q9BW60 [extracellular] → H+ [endoplasmic reticulum] + NADPH [endoplasmic reticulum] + 3-Oxo-Cis-9-Octadecenoyl Coenzyme A [endoplasmic reticulum]. RE3242R (reversible) (No1), encoded by ELOVL1.
- 0.00010288 prot_Q9BW60 [extracellular] + pmet_RE3241R [endoplasmic reticulum] → CO2 [endoplasmic reticulum] + CoA [endoplasmic reticulum] + 3-Oxo-Cis-9-Octadecenoyl Coenzyme A [endoplasmic reticulum]. RE3241R (No2), encoded by ELOVL1.
- 0.00010288 prot_Q9H5J4 [extracellular] + pmet_RE3241R [endoplasmic reticulum] → CO2 [endoplasmic reticulum] + CoA [endoplasmic reticulum] + 3-Oxo-Cis-9-Octadecenoyl Coenzyme A [endoplasmic reticulum]. RE3241R (No3), encoded by ELOVL6.
- H+ [cytosol] + myristoyl-CoA [cytosol] + NADH [cytosol] + O2 [cytosol] + 0.0073409 prot_O95864 [extracellular] → 2 H2O [cytosol] + NAD+ [cytosol] + Tetradecenoyl Coenzyme A (N-C14:1) [cytosol]. Desaturation of Myristic Acid to 9-Tetradecenoic Acid (No1), encoded by FADS2.

Genes: ACOT7, ACOT2, PPT1, ACOT1, PPT2, EGFL8, FASN, MCAT, SCD, FADS2, FADS1, ELOVL5, ELOVL4, ELOVL6, OXSM, LOXL2, ELOVL1